# De Novo Triacylglycerol Biosynthesis TG(14:0/18:3(6Z,9Z,12Z)/20:3(8Z,11Z,14Z)) (SMP0085556, PW086575)

Organism: Caenorhabditis elegans
Category: Metabolic

## Reactions and transport
1. NADH + Dihydroxyacetone phosphate + Hydrogen Ion => NAD + Glycerol 3-phosphate; catalysed by Glycerol-3-phosphate dehydrogenase [NAD(+)], cytoplasmic (gpdh-2)
2. Tetradecanoyl-CoA + Glycerol 3-phosphate => Coenzyme A + LPA(14:0/0:0); catalysed by Probable glycerol-3-phosphate acyltransferase, mitochondrial (acl-6)
3. Transport: LPA(14:0/0:0) [Mitochondrial Outer Membrane] => LPA(14:0/0:0) [Endoplasmic Reticulum Membrane]
4. LPA(14:0/0:0) + gamma-Linolenoyl-CoA => Coenzyme A + PA(14:0/18:3(6Z,9Z,12Z)); catalysed by Putative 1-acyl-sn-glycerol-3-phosphate acyltransferase acl-1 (acl-1)
5. Water + PA(14:0/18:3(6Z,9Z,12Z)) => DG(14:0/18:3(6Z,9Z,12Z)/0:0) + Phosphate; catalysed by LiPIN (Mammalian lipodystrophy associated) homolog (lpin-1)
6. DG(14:0/18:3(6Z,9Z,12Z)/0:0) + Dihomo-gamma-Linolenoyl-CoA => Coenzyme A + TG(14:0/18:3(6Z,9Z,12Z)/20:3(8Z,11Z,14Z)); catalysed by O-acyltransferase (mboa-2)

## Linked pathways
Glycolysis via Dihydroxyacetone phosphate

## Proteins
Probable glycerol-3-phosphate dehydrogenase 2 (gpdh-2, P34517); O-acyltransferase (mboa-2, Q9NCE1); LiPIN (Mammalian lipodystrophy associated) homolog (lpin-1, Q9XXT5); Putative 1-acyl-sn-glycerol-3-phosphate acyltransferase acl-1 (acl-1, Q93841); Probable glycerol-3-phosphate acyltransferase, mitochondrial (acl-6, Q22949)

## Metabolites
Coenzyme A; DG(14:0/18:3(6Z,9Z,12Z)/0:0); Dihomo-gamma-Linolenoyl-CoA; Dihydroxyacetone phosphate; Glycerol 3-phosphate; Hydrogen Ion; LPA(14:0/0:0); NAD; NADH; PA(14:0/18:3(6Z,9Z,12Z)); Phosphate; TG(14:0/18:3(6Z,9Z,12Z)/20:3(8Z,11Z,14Z)); Tetradecanoyl-CoA; Water; gamma-Linolenoyl-CoA

## Summary
A triglyceride (TG, triacylglycerol, TAG, or triacylglyceride) is an ester derived from glycerol and three fatty acids. Triglycerides are the main constituents of body fat in humans and other animals, as well as vegetable fat (Wikipedia). De novo biosynthesis of triglycerides is also known as the phosphatidic acid pathway. All membrane-localized enzymes are coloured dark green in the image. First, dihydroxyacetone phosphate (or glycerone phosphate) from glycolysis is used by the cytoplasmic enzyme glycerol-3-phosphate dehydrogenase [NAD(+)] to synthesize sn-glycerol 3-phosphate. Second, the mitochondrial outer membrane enzyme glycerol-3-phosphate acyltransferase esterifies an acyl-group to the sn-1 position of sn-glycerol 3-phosphate to form 1-acyl-sn-glycerol 3-phosphate (lysophosphatidic acid or LPA). The next three steps are localized to the endoplasmic reticulum membrane. The enzyme 1-acyl-sn-glycerol-3-phosphate acyltransferase converts LPA into phosphatidic acid (1,2-diacyl-sn-glycerol 3-phosphate) by esterifying an acyl-group to the sn-2 position of the glycerol backbone. Next, phosphatidate phosphatase catalyzes the conversion of phosphatidic acid into diacylglycerol. Last, the enzyme diacylglycerol O-acyltransferase synthesizes triacylglycerol from diacylglycerol and a fatty acyl-CoA.